One subsystem of BbovisT2Bo (maureencarey/paradigm), a genome-scale metabolic model of an organism or community that the file does not name: 3 reactions and 3 genes.
The model file names no subsystems; reactions are grouped by the subsystem or pathway that their identifiers have in BiGG, VMH, KEGG or MetaCyc, so a group may be only a fragment of its pathway.

1. Sulfate adenylyltransferase, EC 2.7.7.4
   ATP + H+ + Sulfate → Adenosine 5'-phosphosulfate + Diphosphate  (cytosol)
   Genes: BBOV_II000640-t26_1-p1 or BBOV_IV010620-t26_1-p1

2. Nucleoside-diphosphate kinase (ATP dIDP), EC 2.7.4.6
   ATP + DIDP; 2'-deoxyinosine-5'-diphosphate(3-) → ADP + DITP(4-)  (cytosol)
   Genes: BBOV_III005290-t26_1-p1

3. Dinucleosidetriphosphatase, EC 3.6.1.29
   P1,P3-Bis(5'-adenosyl) triphosphate + H2O → ADP + AMP + 2 H+  (cytosol)

Subsystem: Nucleotides